One subsystem of AGORA2 Cutibacterium acnes J139, a genome-scale metabolic model of Cutibacterium acnes J139, version 2.01: 3 reactions and 4 genes.

1. UDP-apiose:apigenin 7-O-beta-D-glucoside 2-O-beta-D-apiofuranosyltransferase
   Apigenin 7-O-beta-D-glucoside + UDP-apiose <-> Apigenin 7-O-[beta-D-apiosyl-(1->2)-beta-D-glucoside] + H+ + UDP  (cytosol)
   Genes: HMPREF9206_RS05215

2. arabinotriose arabinosidase, EC 3.2.1.55
   Arabinotriose + 2 H2O -> 3 L-arabinose  (extracellular space)
   Genes: HMPREF9206_RS10250

3. sucrose hydrolyzing enzyme, EC 3.2.1.26
   H2O + Sucrose -> D-Fructose + D-glucose  (cytosol)
   Genes: WP_002514269.1 or HMPREF9206_RS03205

Subsystem: Plant polysaccharide degradation